Cardiolipin Biosynthesis CL(i-12:0/i-12:0/i-19:0/i-24:0) (SMP0051313, PW052221)

Organism: Homo sapiens
Category: Disease

Summary:
Cardiolipin (CL) is an important component of the inner mitochondrial membrane where it constitutes about 20% of the total lipid composition. It is essential for the optimal function of numerous enzymes that are involved in mitochondrial energy metabolism. (Wikipedia) Cardiolipin biosynthesis occurs mainly in the mitochondria, but there also exists an alternative synthesis route for CDP-diacylglycerol that takes place in the endoplasmic reticulum. This second route may supplement this pathway. All membrane-localized enzymes are coloured dark green in the image. First, dihydroxyacetone phosphate (or glycerone phosphate) from glycolysis is used by the cytosolic enzyme glycerol-3-phosphate dehydrogenase [NAD(+)] to synthesize sn-glycerol 3-phosphate. Second, the mitochondrial outer membrane enzyme glycerol-3-phosphate acyltransferase esterifies an acyl-group to the sn-1 position of sn-glycerol 3-phosphate to form 1-acyl-sn-glycerol 3-phosphate (lysophosphatidic acid or LPA). Third, the enzyme 1-acyl-sn-glycerol-3-phosphate acyltransferase converts LPA into phosphatidic acid (PA or 1,2-diacyl-sn-glycerol 3-phosphate) by esterifying an acyl-group to the sn-2 position of the glycerol backbone. PA is then transferred to the inner mitochondrial membrane to continue cardiolipin synthesis. Fourth, magnesium-dependent phosphatidate cytidylyltransferase catalyzes the conversion of PA into CDP-diacylglycerol. Fifth, CDP-diacylglycerol--glycerol-3-phosphate 3-phosphatidyltransferase synthesizes phosphatidylglycerophosphate (PGP). Sixth, phosphatidylglycerophosphatase and protein-tyrosine phosphatase dephosphorylates PGP to form phosphatidylglycerol (PG). Last, cardiolipin synthase catalyzes the synthesis of cardiolipin by transferring a phosphatidyl group from a second CDP-diacylglycerol to PG. It requires a divalent metal cation cofactor. Newly synthesized cardiolipins undergo remodeling, a process carried out by the enzyme tafazzin. A mutated tafazzin gene disrupts this post-synthetic remodeling and causes Barth syndrome (BTHS), an X-linked human disease (PMID: 16973164). BTHS patients seem to lack acyl specificity and consequently, many potential cardiolipin species can exist (PMID: 16226238).

Proteins:
Phosphatidate cytidylyltransferase 2 (CDS2, O95674); Cardiolipin synthase (CRLS1, Q9UJA2); CDP-diacylglycerol--glycerol-3-phosphate 3-phosphatidyltransferase, mitochondrial (PGS1, Q32NB8); Glycerol-3-phosphate acyltransferase 1, mitochondrial (GPAM, Q9HCL2); Glycerol-3-phosphate dehydrogenase [NAD(+)], cytoplasmic (GPD1, P21695); Phosphatidylglycerophosphatase and protein-tyrosine phosphatase 1 (PTPMT1, Q8WUK0); 1-acyl-sn-glycerol-3-phosphate acyltransferase epsilon (AGPAT5, Q9NUQ2)

Metabolites:
CDP-DG(i-12:0/i-12:0); CDP-DG(i-19:0/i-24:0); CL(i-12:0/i-12:0/i-19:0/i-24:0); Coenzyme A; Cytidine monophosphate; Cytidine triphosphate; Dihydroxyacetone phosphate; Glycerol 3-phosphate; Hydrogen Ion; Isododecanoyl-CoA; LPA(i-12:0/0:0); NAD; NADH; PA(i-12:0/i-12:0); PG(i-12:0/i-12:0); PGP(i-12:0/i-12:0); Phosphate; Pyrophosphate; Water

Steps:
1. NADH + Dihydroxyacetone phosphate + Hydrogen Ion => NAD + Glycerol 3-phosphate; catalyst: Glycerol-3-phosphate dehydrogenase [NAD(+)], cytoplasmic (GPD1)
2. Isododecanoyl-CoA + Glycerol 3-phosphate => Coenzyme A + LPA(i-12:0/0:0); catalyst: Glycerol-3-phosphate acyltransferase 1, mitochondrial (GPAM)
3. LPA(i-12:0/0:0) + Isododecanoyl-CoA => Coenzyme A + PA(i-12:0/i-12:0); catalyst: 1-acyl-sn-glycerol-3-phosphate acyltransferase epsilon (AGPAT5)
4. PA(i-12:0/i-12:0) + Cytidine triphosphate => Pyrophosphate + CDP-DG(i-12:0/i-12:0); catalyst: Phosphatidate cytidylyltransferase 2 (CDS2); EC 2.7.7.41
5. CDP-DG(i-12:0/i-12:0) + Glycerol 3-phosphate => Cytidine monophosphate + PGP(i-12:0/i-12:0); catalyst: CDP-diacylglycerol--glycerol-3-phosphate 3-phosphatidyltransferase, mitochondrial (PGS1); EC 2.7.8.5
6. Water + PGP(i-12:0/i-12:0) => PG(i-12:0/i-12:0) + Phosphate; catalyst: Phosphatidylglycerophosphatase and protein-tyrosine phosphatase 1 (PTPMT1)
7. PG(i-12:0/i-12:0) + CDP-DG(i-19:0/i-24:0) => Cytidine monophosphate + CL(i-12:0/i-12:0/i-19:0/i-24:0); catalyst: Cardiolipin synthase (CRLS1)

Linked pathways:
Glycolysis via Dihydroxyacetone phosphate

References:
PMID 16678169, PMID 21173190, PMID 22409430, PMID 18238778, PMID 16460752, PMID 24549054, PMID 7772607, PMID 14702039, PMID 17974005